reference_database_300 (csiro/PLUM): Valine, leucine, and isoleucine metabolism
Organism: Pseudomonas aeruginosa PAO1
7 reactions and 14 genes.
The model file names no subsystems; reactions are grouped by the subsystem or pathway that their identifiers have in BiGG, VMH, KEGG or MetaCyc, so a group may be only a fragment of its pathway.

- Isovaleryl-CoA + FAD → 3-Methylbut-2-enoyl-CoA + FADH2 in the cytosol. isovaleryl-coA dehydrogenase, encoded by liuA [PA2015].
- 3-Methyl-2-oxobutanoate + Acetyl-CoA + H2O → 3-Carboxy-3-hydroxy-4-methylpentanoate + Coenzyme A + H+ in the cytosol. 2-isopropylmalate synthase (EC 2.3.3.13), encoded by PA1217 or leuA [PA3792].
- 4-Methyl-2-oxopentanoate + L-Glutamate → 2-Oxoglutarate + L-Leucine in the cytosol. leucine transaminase (irreversible) (EC 2.6.1.42, 2.6.1.6, 2.6.1.67), encoded by phhC [PA0870] or PA3139 or ilvE [PA5013].
- 4-Methyl-2-oxopentanoate + H+ + Nicotinamide adenine dinucleotide - reduced + Ammonium → H2O + L-Leucine + Nicotinamide adenine dinucleotide in the cytosol. L-leucine dehydrogenase, encoded by ldh [PA3418].
- 3-Methylglutaconyl-CoA + H2O ⇌ Hydroxymethylglutaryl-CoA in the cytosol. methylglutaconyl-CoA hydratase, encoded by liuC [PA2013].
- Acetoacetate + Succinyl-CoA ⇌ Acetoacetyl-CoA + Succinate in the cytosol. 3-oxoacid CoA-transferase (Succinyl-CoA: acetoacetate), encoded by dhcA [PA1999].
- L-Threonine → 2-Oxobutanoate + Ammonium in the cytosol. L-threonine deaminase (EC 4.3.1.19), encoded by sdaB [PA5379] or sdaA [PA2443] or ilvA1 [PA0331] or (PA2683 and PA2683) or ilvA2 [PA1326] or ilvA1 [PA0331] or ilvA2 [PA1326].

Genes: liuA, PA1217, leuA, phhC, PA3139, ilvE, ldh, liuC, dhcA, sdaB, sdaA, ilvA1, PA2683, ilvA2